One subsystem of AGORA2 Staphylococcus aureus M0571, a genome-scale metabolic model of Staphylococcus aureus M0571, version 2.01: 13 reactions and 16 genes.

- N-acetylneuraminate → N-acetyl-D-mannosamine + Pyruvate in the cytosol. N-Acetylneuraminate lyase (EC 4.1.3.3), encoded by UIK_RS10830.
- N-acetyl-D-mannosamine + ATP → N-acetyl-D-mannosamine 6-phosphate(2-) + ADP + H+ in the cytosol. N-Acetyl-D-Mannosamine Kinase (EC 2.7.1.60), encoded by UIK_RS10835.
- N-acetyl-D-mannosamine 6-phosphate(2-) ⇌ N-acetyl-D-glucosamine 6-phosphate(2-) in the cytosol. N-acetylmannosamine 6-phosphate epimerase (EC 5.1.3.9), encoded by UIK_RS10845.
- N-acetyl-D-glucosamine 6-phosphate(2-) + H2O → Acetate + D-Glucosamine 6-phosphate in the cytosol. N-Acetylglucosamine-6-Phosphate Deacetylase (EC 3.5.1.25), encoded by UIK_RS12700.
- D-Glucosamine 6-phosphate + H2O → D-Fructose 6-phosphate + Ammonium in the cytosol. Glucosamine-6-Phosphate Deaminase (EC 3.5.99.6), encoded by UIK_RS12050.
- D-Fructose 6-phosphate + L-glutamine → D-Glucosamine 6-phosphate + L-glutamate in the cytosol. Glutamine-Fructose-6-Phosphate Transaminase (EC 2.6.1.16), encoded by 1158536.3.476.peg.
- H2O + UDP-N-acetyl-alpha-D-glucosamine(2-) ⇌ N-acetyl-D-mannosamine + H+ + UDP in the cytosol. UDP-N-acetyl-D-glucosamine 2-epimerase (Hydrolysis) (EC 3.2.1.183, 5.1.3.14, 5.1.3.7), encoded by UIK_RS06400 or UIK_RS10045 or UIK_RS10090.
- N-Acetyl-D-glucosamine 1-phosphate + H+ + UTP → Diphosphate + UDP-N-acetyl-alpha-D-glucosamine(2-) in the cytosol. UDP-N-Acetylglucosamine Diphosphorylase (EC 2.7.7.23), encoded by 1158536.3.1490_5_4.peg.
- UDP-N-acetyl-alpha-D-glucosamine(2-) ⇌ UDP-N-acetyl-D-mannosamine in the cytosol. UDP-N-acetylglucosamine 2-epimerase (EC 5.1.3.14), encoded by UIK_RS10090 or UIK_RS10045 or UIK_RS06400.
- UDP-N-acetyl-D-mannosamine + Undecaprenyl diphospho N-acetyl-glucosamine ⇌ N-Acetyl-beta-D-mannosaminyl-1,4-N-acetyl-D- glucosaminyldiphosphoundecaprenol + H+ + UDP in the cytosol. beta-1,4-N-acetylmannosaminyltransferase (EC 2.4.1.187), encoded by UIK_RS12375.
- H2O + 2 NAD+ + UDP-N-acetyl-D-mannosamine → 3 H+ + 2 NADH + UDP-N-acetyl-D-mannosaminouronate in the cytosol. UDP-N-acetyl-D-mannosamine oxidoreductase (EC 1.1.1.336), encoded by UIK_RS10085.
- UDP-N-acetyl-alpha-D-glucosamine(2-) ⇌ UDP-N-acetyl-D-galactosamine(2-) in the cytosol. UDP-N-Acetylglucosamine 4-Epimerase (EC 5.1.3.7), encoded by UIK_RS10080 or UIK_RS09905.
- Phosphoenolpyruvate + UDP-N-acetyl-alpha-D-glucosamine(2-) ⇌ phosphate + UDP-N-acetyl-3-O-(1-carboxyvinyl)-D-glucosamine in the cytosol. UDP-N-acetylglucosamine 1-carboxyvinyltransferase (EC 2.5.1.7), encoded by UIK_RS06345 or UIK_RS06465.

Genes: UIK_RS10830, UIK_RS12700, UIK_RS10845, UIK_RS10835, UIK_RS12050, 1158536.3.476.peg, UIK_RS12375, UIK_RS10085, UIK_RS10090, UIK_RS10045, UIK_RS06400, UIK_RS10080, UIK_RS09905, UIK_RS06345, UIK_RS06465, 1158536.3.1490_5_4.peg

Subsystem: Aminosugar metabolism